A KEGG organism pathway
Organism: Citrus sinensis (Valencia orange) (Eukaryotes > Plants > Eudicots > Rue family) (part 6 of 13)
The steps and any description are KEGG's general ones. This genome's genes are matched to them by orthology.

Reaction sequence 85:
1. L-Serine <=> O-Acetyl-L-serine. L-Serine + Acetyl-CoA <=> O-Acetyl-L-serine + CoA (R00586, EC 2.3.1.30). Catalysed by serine O-acetyltransferase: 102615316, 102622152.
2. O-Acetyl-L-serine + Hydrogen sulfide <=> L-Cysteine. O-Acetyl-L-serine + Hydrogen sulfide <=> L-Cysteine + Acetate (R00897, EC 2.5.1.47). Catalysed by cysteine synthase: 102610473, 102610969, 102611272, 102611751, 102612435, 102612737, 102625983, 102630395; L-3-cyanoalanine synthase/ cysteine synthase: 102609716, 127901209.

Reaction sequence 86:
1. L-Arginine <=> L-Ornithine. L-Arginine + H2O <=> L-Ornithine + Urea (R00551, EC 3.5.3.1). Catalysed by arginase: 102618875.
2. L-Ornithine <=> Putrescine. L-Ornithine <=> Putrescine + CO2 (R00670, EC 4.1.1.17). Catalysed by ornithine decarboxylase: 102619784, 102631326.

Reaction sequence 87:
1. L-Glutamate <=> gamma-L-Glutamyl-L-cysteine. ATP + L-Glutamate + L-Cysteine <=> ADP + Orthophosphate + gamma-L-Glutamyl-L-cysteine (R00894, EC 6.3.2.2). Catalysed by glutamate---cysteine ligase: 102610891.
2. gamma-L-Glutamyl-L-cysteine <=> Glutathione. ATP + gamma-L-Glutamyl-L-cysteine + Glycine <=> ADP + Orthophosphate + Glutathione (R00497, EC 6.3.2.3). Catalysed by glutathione synthase: 102626171.

Reaction sequence 88:
1. Sphingosine <=> Sphingosine 1-phosphate. Sphingosine + ATP <=> Sphingosine 1-phosphate + ADP (R01926, EC 2.7.1.91). Catalysed by sphingosine kinase: 102626139.
2. Sphingosine 1-phosphate <=> Ethanolamine phosphate. Sphingosine 1-phosphate <=> Ethanolamine phosphate + Hexadecenal (R06516, EC 4.1.2.27). Catalysed by sphinganine-1-phosphate aldolase: 102622175.

Reaction sequence 89:
1. Homogentisate + all-trans-Nonaprenyl diphosphate <=> 2-Methyl-6-solanyl-1,4-benzoquinol. Homogentisate + all-trans-Nonaprenyl diphosphate <=> 2-Methyl-6-solanyl-1,4-benzoquinol + Diphosphate + CO2 (R08782, EC 2.5.1.117). Catalysed by homogentisate solanesyltransferase: 102623177.
2. 2-Methyl-6-solanyl-1,4-benzoquinol <=> Plastoquinol-9. S-Adenosyl-L-methionine + 2-Methyl-6-solanyl-1,4-benzoquinol <=> S-Adenosyl-L-homocysteine + Plastoquinol-9 (R10709, EC 2.1.1.295). Catalysed by MPBQ/MSBQ methyltransferase: 102614553, 102630396.

Reaction sequence 90:
1. L-Arabinose <=> beta-L-Arabinose 1-phosphate. ATP + L-Arabinose <=> ADP + beta-L-Arabinose 1-phosphate (R01754, EC 2.7.1.46). Catalysed by L-arabinokinase: 102620473.
2. beta-L-Arabinose 1-phosphate <=> UDP-L-arabinose. UTP + beta-L-Arabinose 1-phosphate <=> Diphosphate + UDP-L-arabinose (R03077, EC 2.7.7.64). Catalysed by UDP-sugar pyrophosphorylase: 102628031.

Reaction sequence 91:
1. GDP-mannose <=> GDP-4-dehydro-6-deoxy-D-mannose. GDP-mannose <=> GDP-4-dehydro-6-deoxy-D-mannose + H2O (R00888, EC 4.2.1.47). Catalysed by GDPmannose 4,6-dehydratase: 102613014.
2. GDP-4-dehydro-6-deoxy-D-mannose <=> GDP-L-fucose. GDP-L-fucose + NADP+ <=> GDP-4-dehydro-6-deoxy-D-mannose + NADPH + H+ (R05692, EC 1.1.1.271). Catalysed by GDP-L-fucose synthase: 102624973.

Reaction sequence 92:
1. L-Fucose <=> L-Fucose 1-phosphate. ATP + L-Fucose <=> ADP + L-Fucose 1-phosphate (R03161, EC 2.7.1.52). Catalysed by fucokinase / fucose-1-phosphate guanylyltransferase: 102607405, 127901096.
2. L-Fucose 1-phosphate <=> GDP-L-fucose. GTP + L-Fucose 1-phosphate <=> Diphosphate + GDP-L-fucose (R01951, EC 2.7.7.30). Catalysed by fucokinase / fucose-1-phosphate guanylyltransferase: 102607405, 127901096.

Reaction sequence 93:
1. Acetyl-CoA + Oxaloacetate <=> Citrate. Reaction R00351 (102577950, 102629069), as in step 1 of reaction sequence 25.
2. Citrate <=> Isocitrate. Reaction R01325 (102578038, 102609713, 102628904), as in step 2 of reaction sequence 25. Then: Reaction R01900 (102578038, 102609713, 102628904), as in step 2 of reaction sequence 25. Alternatively: Reaction R01324 (102578038, 102609713, 102628904), as in step 2 of reaction sequence 25.
3. Isocitrate <=> 2-Oxoglutarate. Reaction R01899 (102609279, 102618681, 102629733), as in step 3 of reaction sequence 25. Then: Reaction R00268 (102609279, 102618681, 102629733), as in step 3 of reaction sequence 25. Alternatively: Reaction R00267 (102609279, 102618681, 102629733), as in step 3 of reaction sequence 25. Alternatively: Reaction R00709 (102577933, 102619899, 102626057), as in step 3 of reaction sequence 25.
4. 2-Oxoglutarate + Enzyme N6-(lipoyl)lysine => [Dihydrolipoyllysine-residue succinyltransferase] S-succinyldihydrolipoyllysine. 2-Oxoglutarate + Thiamin diphosphate <=> 3-Carboxy-1-hydroxypropyl-ThPP + CO2 (R00621, EC 1.2.4.2). Catalysed by 2-oxoglutarate dehydrogenase E1 component: 102608742, 102623642. Then: 3-Carboxy-1-hydroxypropyl-ThPP + Enzyme N6-(lipoyl)lysine <=> [Dihydrolipoyllysine-residue succinyltransferase] S-succinyldihydrolipoyllysine + Thiamin diphosphate (R03316, EC 1.2.4.2). Catalysed by 2-oxoglutarate dehydrogenase E1 component: 102608742, 102623642. Alternatively: 2-Oxoglutarate + Enzyme N6-(lipoyl)lysine <=> [Dihydrolipoyllysine-residue succinyltransferase] S-succinyldihydrolipoyllysine + CO2 (R01700, EC 1.2.4.2). Catalysed by 2-oxoglutarate dehydrogenase E1 component: 102608742, 102623642.
5. [Dihydrolipoyllysine-residue succinyltransferase] S-succinyldihydrolipoyllysine => Succinyl-CoA + Enzyme N6-(dihydrolipoyl)lysine. Succinyl-CoA + Enzyme N6-(dihydrolipoyl)lysine <=> CoA + [Dihydrolipoyllysine-residue succinyltransferase] S-succinyldihydrolipoyllysine (R02570, EC 2.3.1.61). Catalysed by 2-oxoglutarate dehydrogenase E2 component (dihydrolipoamide succinyltransferase): 102622253, 102630813.
6. Enzyme N6-(dihydrolipoyl)lysine <=> Enzyme N6-(lipoyl)lysine. Reaction R07618 (102624649, 102627107), as in step 4 of reaction sequence 21.
7. Succinyl-CoA <=> Succinate. GTP + Succinate + CoA <=> GDP + Orthophosphate + Succinyl-CoA (R00432, EC 6.2.1.4). Catalysed by succinyl-CoA synthetase alpha subunit: 102611057, 102628853; succinyl-CoA synthetase beta subunit: 102626700. Alternatively: ITP + Succinate + CoA <=> IDP + Orthophosphate + Succinyl-CoA (R00727, EC 6.2.1.4). Catalysed by succinyl-CoA synthetase alpha subunit: 102611057, 102628853; succinyl-CoA synthetase beta subunit: 102626700.
8. Succinate <=> Fumarate. Quinone + Succinate <=> Hydroquinone + Fumarate (R02164, EC 1.3.5.1). Catalysed by succinate dehydrogenase (ubiquinone) flavoprotein subunit: 102623970; succinate dehydrogenase (ubiquinone) iron-sulfur subunit: 102624270, 102626819; succinate dehydrogenase (ubiquinone) subunit 4: sdh4 (36487033).
9. Fumarate <=> (S)-Malate. (S)-Malate <=> Fumarate + H2O (R01082, EC 4.2.1.2). Catalysed by fumarate hydratase, class II: 102617393.
10. (S)-Malate <=> Oxaloacetate. Reaction R00342 (102577998, 102615934, 102608370, 102617795, 102622394, 102628532), as in step 6 of reaction sequence 36.

Reaction sequence 94 (genes listed for only part of it):
1. trans,trans-Farnesyl diphosphate <=> Presqualene diphosphate. 2 trans,trans-Farnesyl diphosphate <=> Diphosphate + Presqualene diphosphate (R00702, EC 2.5.1.21). Catalysed by farnesyl-diphosphate farnesyltransferase: 102577972.
2. Presqualene diphosphate <=> Squalene. Presqualene diphosphate + NADPH + H+ <=> Diphosphate + Squalene + NADP+ (R02872, EC 2.5.1.21). Catalysed by farnesyl-diphosphate farnesyltransferase: 102577972.
3. Squalene <=> (S)-2,3-Epoxysqualene. Squalene + Oxygen + [Reduced NADPH---hemoprotein reductase] <=> (S)-2,3-Epoxysqualene + [Oxidized NADPH---hemoprotein reductase] + H2O (R02874, EC 1.14.14.17). Catalysed by squalene monooxygenase: 102610049, 102614721, 102615022, 102616721, 102622201, 102624867, 127899210.
4. (S)-2,3-Epoxysqualene <=> Lanosterol. Reaction R03199. No gene is listed for this step.
5. Lanosterol <=> 4,4-Dimethyl-5alpha-cholesta-8,14,24-trien-3beta-ol. Lanosterol + 3 [Reduced NADPH---hemoprotein reductase] + 3 Oxygen <=> 4,4-Dimethyl-5alpha-cholesta-8,14,24-trien-3beta-ol + Formate + 3 [Oxidized NADPH---hemoprotein reductase] + 4 H2O (R05640, EC 1.14.14.154). Catalysed by sterol 14alpha-demethylase: 102623201.
6. 4,4-Dimethyl-5alpha-cholesta-8,14,24-trien-3beta-ol <=> 14-Demethyllanosterol. 14-Demethyllanosterol + NADP+ <=> 4,4-Dimethyl-5alpha-cholesta-8,14,24-trien-3beta-ol + NADPH + H+ (R05639, EC 1.3.1.70). Catalysed by Delta14-sterol reductase: 102613973.
7. 14-Demethyllanosterol <=> 4alpha-Methylzymosterol-4-carboxylate. Reaction R07509. No gene is listed for this step.
8. 4alpha-Methylzymosterol-4-carboxylate <=> 3-Keto-4-methylzymosterol. Reaction R07494. No gene is listed for this step.
9. 3-Keto-4-methylzymosterol <=> 4alpha-Methylzymosterol. Reaction R07495. No gene is listed for this step.
10. 4alpha-Methylzymosterol <=> 4alpha-Carboxy-5alpha-cholesta-8,24-dien-3beta-ol. Reaction R12403. No gene is listed for this step.
11. 4alpha-Carboxy-5alpha-cholesta-8,24-dien-3beta-ol <=> Zymosterone. Reaction R12404. No gene is listed for this step.
12. Zymosterone <=> Zymosterol. Reaction R12405. No gene is listed for this step.
13. Zymosterol <=> 5alpha-Cholest-8-en-3beta-ol. Zymosterol + NADPH + H+ <=> 5alpha-Cholest-8-en-3beta-ol + NADP+ (R07498, EC 1.3.1.72). Catalysed by Delta24-sterol reductase: 102618829.
14. 5alpha-Cholest-8-en-3beta-ol <=> Lathosterol. Lathosterol <=> 5alpha-Cholest-8-en-3beta-ol (R03353, EC 5.3.3.5). Catalysed by cholestenol Delta-isomerase: 102606772, 102607060, 102618211, 102624206.
15. Lathosterol <=> 7-Dehydrocholesterol. Lathosterol + 2 Ferrocytochrome b5 + Oxygen + 2 H+ <=> 7-Dehydrocholesterol + 2 Ferricytochrome b5 + 2 H2O (R07215, EC 1.14.19.20). Catalysed by Delta7-sterol 5-desaturase: 102630557.
16. 7-Dehydrocholesterol <=> Cholesterol. Cholesterol + NAD+ <=> 7-Dehydrocholesterol + NADH + H+ (R01451, EC 1.3.1.21). Catalysed by 7-dehydrocholesterol reductase: 102631279. Alternatively: Cholesterol + NADP+ <=> 7-Dehydrocholesterol + NADPH + H+ (R01456, EC 1.3.1.21). Catalysed by 7-dehydrocholesterol reductase: 102631279.

Reaction sequence 95:
1. 1-Phosphatidyl-D-myo-inositol <=> (GlcNAc)1 (Ino-P)1. UDP-N-acetyl-D-glucosamine + 1-Phosphatidyl-D-myo-inositol <=> UDP + G00143 (R05916, EC 2.4.1.198). Catalysed by phosphatidylinositol N-acetylglucosaminyltransferase subunit A: 102625249; phosphatidylinositol N-acetylglucosaminyltransferase subunit H: 102608266; phosphatidylinositol N-acetylglucosaminyltransferase subunit C: 102630001; phosphatidylinositol N-acetylglucosaminyltransferase subunit Q: 102618848, 102621499; phosphatidylinositol N-acetylglucosaminyltransferase subunit P: 102612393; dolichol phosphate-mannose biosynthesis regulatory protein: 102613343.
2. (GlcNAc)1 (Ino-P)1 <=> (GlcN)1 (Ino-P)1. G00143 + H2O <=> G00144 + Acetate (R05917, EC 3.5.1.89). Catalysed by N-acetylglucosaminylphosphatidylinositol deacetylase: 102615400.
3. (GlcN)1 (Ino-P)1 <=> (GlcN)1 (Ino(acyl)-P)1. G00144 + Palmitoyl-CoA <=> G00145 + CoA (R05918, EC 2.3.-.-). Catalysed by glucosaminylphosphatidylinositol acyltransferase: 102619532.
4. (GlcN)1 (Ino(acyl)-P)1 <=> (GlcN)1 (Ino(acyl)-P)1 (Man)1. Dolichyl phosphate D-mannose + G00145 <=> Dolichyl phosphate + G00146 (R05919, EC 2.4.1.-). Catalysed by GPI mannosyltransferase 1 subunit M: 102614763; GPI mannosyltransferase 1 subunit X: 102610194.
5. (GlcN)1 (Ino(acyl)-P)1 (Man)1 <=> (GlcN)1 (Ino(acyl)-P)1 (Man)2. G00146 + Dolichyl phosphate D-mannose <=> G13128 + Dolichyl phosphate (R12350, EC 2.4.1.-). Catalysed by GPI mannosyltransferase 2: 102625516.
6. (GlcN)1 (Ino(acyl)-P)1 (Man)2 <=> (GlcN)1 (Ino(acyl)-P)1 (Man)2 (EtN)1 (P)1. G13128 + Phosphatidylethanolamine <=> G00148 + 1,2-Diacyl-sn-glycerol (R12351, EC 2.7.-.-). Catalysed by GPI ethanolamine phosphate transferase 1: 102631173.
7. (GlcN)1 (Ino(acyl)-P)1 (Man)2 (EtN)1 (P)1 <=> (GlcN)1 (Ino(acyl)-P)1 (Man)3 (EtN)1 (P)1. Dolichyl phosphate D-mannose + G00148 <=> Dolichyl phosphate + G00149 (R05922, EC 2.4.1.-). Catalysed by GPI mannosyltransferase 3: 102610467.
8. (GlcN)1 (Ino(acyl)-P)1 (Man)3 (EtN)1 (P)1 <=> (GlcN)1 (Ino(acyl)-P)1 (Man)3 (EtN)2 (P)2. Phosphatidylethanolamine + G00149 <=> 1,2-Diacyl-sn-glycerol + G13044 (R08107, EC 2.7.-.-). Catalysed by GPI ethanolamine phosphate transferase 2/3 subunit F: 102625326; GPI ethanolamine phosphate transferase 3 subunit O: 102611959.
9. (GlcN)1 (Ino(acyl)-P)1 (Man)3 (EtN)2 (P)2 <=> (GlcN)1 (Ino(acyl)-P)1 (Man)3 (EtN)3 (P)3. Phosphatidylethanolamine + G13044 <=> 1,2-Diacyl-sn-glycerol + G13152 (R12702, EC 2.7.-.-). Catalysed by GPI ethanolamine phosphate transferase 2/3 subunit F: 102625326; ethanolamine phosphate transferase 2 subunit G: 102608462.

Reaction sequence 96 (genes listed for only part of it):
1. Malonyl-[acyl-carrier protein] <=> Malonyl-[acp] methyl ester. Reaction R09543. No gene is listed for this step.
2. Malonyl-[acp] methyl ester <=> 3-Ketoglutaryl-[acp] methyl ester. Malonyl-[acp] methyl ester + Malonyl-[acyl-carrier protein] <=> 3-Ketoglutaryl-[acp] methyl ester + CO2 + Acyl-carrier protein (R10115, EC 2.3.1.179). Catalysed by 3-oxoacyl-[acyl-carrier-protein] synthase II: 102612001, 102612906, 102613499, 102621824, 102626302, 102627645, 102630499.
3. 3-Ketoglutaryl-[acp] methyl ester <=> 3-Hydroxyglutaryl-[acp] methyl ester. 3-Ketoglutaryl-[acp] methyl ester + NADPH + H+ <=> 3-Hydroxyglutaryl-[acp] methyl ester + NADP+ (R10116, EC 1.1.1.100). Catalysed by 3-oxoacyl-[acyl-carrier protein] reductase: 102615814, 102616110, 102617700.
4. 3-Hydroxyglutaryl-[acp] methyl ester <=> Enoylglutaryl-[acp] methyl ester. 3-Hydroxyglutaryl-[acp] methyl ester <=> Enoylglutaryl-[acp] methyl ester + H2O (R10117, EC 4.2.1.59). Catalysed by 3-hydroxyacyl-[acyl-carrier-protein] dehydratase: 102623523.
5. Enoylglutaryl-[acp] methyl ester <=> Glutaryl-[acp] methyl ester. Enoylglutaryl-[acp] methyl ester + NADPH + H+ <=> Glutaryl-[acp] methyl ester + NADP+ (R10118, EC 1.3.1.10). Catalysed by enoyl-[acyl-carrier protein] reductase I: 102609936.
6. Glutaryl-[acp] methyl ester <=> 3-Ketopimeloyl-[acp] methyl ester. Glutaryl-[acp] methyl ester + Malonyl-[acyl-carrier protein] <=> 3-Ketopimeloyl-[acp] methyl ester + CO2 + Acyl-carrier protein (R10119, EC 2.3.1.179). Catalysed by 3-oxoacyl-[acyl-carrier-protein] synthase II: 102612001, 102612906, 102613499, 102621824, 102626302, 102627645, 102630499.
7. 3-Ketopimeloyl-[acp] methyl ester <=> 3-Hydroxypimeloyl-[acp] methyl ester. 3-Ketopimeloyl-[acp] methyl ester + NADPH + H+ <=> 3-Hydroxypimeloyl-[acp] methyl ester + NADP+ (R10120, EC 1.1.1.100). Catalysed by 3-oxoacyl-[acyl-carrier protein] reductase: 102615814, 102616110, 102617700.
8. 3-Hydroxypimeloyl-[acp] methyl ester <=> Enoylpimeloyl-[acp] methyl ester. 3-Hydroxypimeloyl-[acp] methyl ester <=> Enoylpimeloyl-[acp] methyl ester + H2O (R10121, EC 4.2.1.59). Catalysed by 3-hydroxyacyl-[acyl-carrier-protein] dehydratase: 102623523.
9. Enoylpimeloyl-[acp] methyl ester <=> Pimeloyl-[acyl-carrier protein] methyl ester. Enoylpimeloyl-[acp] methyl ester + NADPH + H+ <=> Pimeloyl-[acyl-carrier protein] methyl ester + NADP+ (R10122, EC 1.3.1.10). Catalysed by enoyl-[acyl-carrier protein] reductase I: 102609936.
10. Pimeloyl-[acyl-carrier protein] methyl ester <=> Pimeloyl-[acyl-carrier protein]. Reaction R09725. No gene is listed for this step.

Reaction sequence 97 (genes listed for only part of it):
1. L-Glutamyl-tRNA(Glu) <=> (S)-4-Amino-5-oxopentanoate. Reaction R04109 (102624392), as in step 2 of reaction sequence 18.
2. (S)-4-Amino-5-oxopentanoate <=> 5-Aminolevulinate. Reaction R02272 (102627733), as in step 3 of reaction sequence 18.
3. 5-Aminolevulinate <=> Porphobilinogen. Reaction R00036 (102608887), as in step 4 of reaction sequence 18.
4. Porphobilinogen <=> Hydroxymethylbilane. Reaction R00084 (102630676), as in step 5 of reaction sequence 18.
5. Hydroxymethylbilane <=> Uroporphyrinogen III. Reaction R03165 (102622450), as in step 6 of reaction sequence 18.
6. Uroporphyrinogen III <=> Coproporphyrinogen III. Reaction R03197 (102620910, 102624636), as in step 7 of reaction sequence 18.
7. Coproporphyrinogen III <=> Coproporphyrin III. Coproporphyrinogen III + 3 Oxygen <=> Coproporphyrin III + 3 Hydrogen peroxide (R04178, EC 1.3.3.15). Catalysed by protoporphyrinogen/coproporphyrinogen III oxidase: 102607324, 102621631.
8. Coproporphyrin III <=> Fe-coproporphyrin III. Fe-coproporphyrin III + 2 H+ <=> Coproporphyrin III + Fe2+ (R11329, EC 4.99.1.9). Catalysed by protoporphyrin/coproporphyrin ferrochelatase: 102610167, 102629045.
9. Fe-coproporphyrin III <=> Heme. Reaction R11522. No gene is listed for this step.

Reaction sequence 98 (genes listed for only part of it):
1. UDP-N-acetyl-alpha-D-glucosamine <=> UDP-3-O-(3-hydroxytetradecanoyl)-N-acetylglucosamine. (3R)-3-Hydroxytetradecanoyl-[acyl-carrier protein] + UDP-N-acetyl-alpha-D-glucosamine <=> Acyl-carrier protein + UDP-3-O-(3-hydroxytetradecanoyl)-N-acetylglucosamine (R04567, EC 2.3.1.129). Catalysed by UDP-N-acetylglucosamine acyltransferase: 102623633.
2. UDP-3-O-(3-hydroxytetradecanoyl)-N-acetylglucosamine <=> UDP-3-O-(3-hydroxytetradecanoyl)-D-glucosamine. UDP-3-O-(3-hydroxytetradecanoyl)-N-acetylglucosamine + H2O <=> UDP-3-O-(3-hydroxytetradecanoyl)-D-glucosamine + Acetate (R04587, EC 3.5.1.108). Catalysed by UDP-3-O-[3-hydroxymyristoyl] N-acetylglucosamine deacetylase: 102629631.
3. UDP-3-O-(3-hydroxytetradecanoyl)-D-glucosamine <=> UDP-2,3-bis(3-hydroxytetradecanoyl)glucosamine. UDP-3-O-(3-hydroxytetradecanoyl)-D-glucosamine + (3R)-3-Hydroxytetradecanoyl-[acyl-carrier protein] <=> UDP-2,3-bis(3-hydroxytetradecanoyl)glucosamine + Acyl-carrier protein (R04550, EC 2.3.1.191). Catalysed by UDP-3-O-[3-hydroxymyristoyl] glucosamine N-acyltransferase: 102623207.
4. UDP-2,3-bis(3-hydroxytetradecanoyl)glucosamine <=> Lipid X. Reaction R04549. No gene is listed for this step.
5. UDP-2,3-bis(3-hydroxytetradecanoyl)glucosamine + Lipid X <=> Lipid A disaccharide. UDP-2,3-bis(3-hydroxytetradecanoyl)glucosamine + Lipid X <=> UDP + Lipid A disaccharide (R04606, EC 2.4.1.182). Catalysed by lipid-A-disaccharide synthase: 102607019.
6. Lipid A disaccharide <=> 2,3,2'3'-Tetrakis(3-hydroxytetradecanoyl)-D-glucosaminyl-1,6-beta-D-glucosamine 1,4'-bisphosphate. ATP + Lipid A disaccharide <=> ADP + 2,3,2'3'-Tetrakis(3-hydroxytetradecanoyl)-D-glucosaminyl-1,6-beta-D-glucosamine 1,4'-bisphosphate (R04657, EC 2.7.1.130). Catalysed by tetraacyldisaccharide 4'-kinase: 102624214.
7. 2,3,2'3'-Tetrakis(3-hydroxytetradecanoyl)-D-glucosaminyl-1,6-beta-D-glucosamine 1,4'-bisphosphate <=> 3-Deoxy-D-manno-octulosonyl-lipid IV(A). 2,3,2'3'-Tetrakis(3-hydroxytetradecanoyl)-D-glucosaminyl-1,6-beta-D-glucosamine 1,4'-bisphosphate + CMP-3-deoxy-D-manno-octulosonate <=> 3-Deoxy-D-manno-octulosonyl-lipid IV(A) + CMP (R04658, EC 2.4.99.12). Catalysed by 3-deoxy-D-manno-octulosonic-acid transferase: 102618254.
8. 3-Deoxy-D-manno-octulosonyl-lipid IV(A) <=> KDO2-lipid IVA. 3-Deoxy-D-manno-octulosonyl-lipid IV(A) + CMP-3-deoxy-D-manno-octulosonate <=> KDO2-lipid IVA + CMP (R05074, EC 2.4.99.13). Catalysed by 3-deoxy-D-manno-octulosonic-acid transferase: 102618254.
9. KDO2-lipid IVA <=> Lauroyl-KDO2-lipid IV(A). Reaction R05146. No gene is listed for this step.
10. Lauroyl-KDO2-lipid IV(A) <=> KDO2-lipid A. Reaction R05075. No gene is listed for this step.

Reaction sequence 99 (genes listed for only part of it):
1. L-Glutamyl-tRNA(Glu) <=> (S)-4-Amino-5-oxopentanoate. Reaction R04109 (102624392), as in step 2 of reaction sequence 18.
2. (S)-4-Amino-5-oxopentanoate <=> 5-Aminolevulinate. Reaction R02272 (102627733), as in step 3 of reaction sequence 18.
3. 5-Aminolevulinate <=> Porphobilinogen. Reaction R00036 (102608887), as in step 4 of reaction sequence 18.
4. Porphobilinogen <=> Hydroxymethylbilane. Reaction R00084 (102630676), as in step 5 of reaction sequence 18.
5. Hydroxymethylbilane <=> Uroporphyrinogen III. Reaction R03165 (102622450), as in step 6 of reaction sequence 18.
6. Uroporphyrinogen III <=> Precorrin 2. 2 S-Adenosyl-L-methionine + Uroporphyrinogen III <=> 2 S-Adenosyl-L-homocysteine + Precorrin 2 (R03194, EC 2.1.1.107). Catalysed by uroporphyrin-III C-methyltransferase: 102607259.
7. Precorrin 2 <=> Sirohydrochlorin. Reaction R03947. No gene is listed for this step.
8. Sirohydrochlorin <=> Siroheme. Siroheme + 2 H+ <=> Fe2+ + Sirohydrochlorin (R02864, EC 4.99.1.4). Catalysed by sirohydrochlorin ferrochelatase: 102627039.

Reaction sequence 100 (genes listed for only part of it):
1. AMP <=> IMP. AMP + H2O <=> IMP + Ammonia (R00181, EC 3.5.4.6). Catalysed by AMP deaminase: 102615426, 102618723.
2. IMP <=> Inosine. IMP + H2O <=> Inosine + Orthophosphate (R01126, EC 3.1.3.5). Catalysed by 5'/3'-nucleotidase: 102624443, 102626546.
3. From the substrate of step 1: AMP <=> Adenosine. AMP + H2O <=> Adenosine + Orthophosphate (R00183, EC 3.1.3.5). Catalysed by 5'/3'-nucleotidase: 102624443, 102626546.
4. Adenosine <=> Inosine. Reaction R01560. No gene is listed for this step.
5. Inosine <=> Hypoxanthine. Reaction R01863. No gene is listed for this step.
6. Hypoxanthine <=> Xanthine. Hypoxanthine + NAD+ + H2O <=> Xanthine + NADH + H+ (R01768, EC 1.17.1.4). Catalysed by xanthine dehydrogenase/oxidase: 102622737. Alternatively: Hypoxanthine + Oxygen + H2O <=> Xanthine + Hydrogen peroxide (R01769, EC 1.17.3.2). Catalysed by xanthine dehydrogenase/oxidase: 102622737.
7. Xanthine <=> Urate. Xanthine + NAD+ + H2O <=> Urate + NADH + H+ (R02103, EC 1.17.1.4). Catalysed by xanthine dehydrogenase/oxidase: 102622737. Alternatively: Xanthine + H2O + Oxygen <=> Urate + Hydrogen peroxide (R02107, EC 1.17.3.2). Catalysed by xanthine dehydrogenase/oxidase: 102622737.

Reaction sequence 101 (genes listed for only part of it):
1. 4-Hydroxybenzoate + all-trans-Polyprenyl diphosphate <=> 4-Hydroxy-3-polyprenylbenzoate. all-trans-Polyprenyl diphosphate + 4-Hydroxybenzoate <=> 4-Hydroxy-3-polyprenylbenzoate + Diphosphate (R05000, EC 2.5.1.39). Catalysed by 4-hydroxybenzoate polyprenyltransferase: 102612886.
2. 4-Hydroxy-3-polyprenylbenzoate <=> 3,4-Dihydroxy-5-polyprenylbenzoate. 4-Hydroxy-3-polyprenylbenzoate + 2 Reduced [2Fe-2S] ferredoxin + Oxygen + 2 H+ <=> 3,4-Dihydroxy-5-polyprenylbenzoate + 2 Oxidized [2Fe-2S] ferredoxin + H2O (R08770, EC 1.14.15.45). Catalysed by 4-hydroxy-3-polyprenylbenzoate 5-hydroxylase / 2-methoxy-6-polyprenylphenol 4-hydroxylase: 102630098.
3. 3,4-Dihydroxy-5-polyprenylbenzoate <=> 3-Methoxy-4-hydroxy-5-polyprenylbenzoate. 3,4-Dihydroxy-5-polyprenylbenzoate + S-Adenosyl-L-methionine <=> 3-Methoxy-4-hydroxy-5-polyprenylbenzoate + S-Adenosyl-L-homocysteine (R08771, EC 2.1.1.114). Catalysed by polyprenyldihydroxybenzoate methyltransferase / 3-demethylubiquinol 3-O-methyltransferase: 102628803.
4. 3-Methoxy-4-hydroxy-5-polyprenylbenzoate <=> 2-Polyprenyl-6-methoxyphenol. 3-Methoxy-4-hydroxy-5-polyprenylbenzoate <=> 2-Polyprenyl-6-methoxyphenol + CO2 (R08772, EC 4.1.1.130). Catalysed by 4-hydroxy-3-methoxy-5-polyprenylbenzoate decarboxylase: 102616314.
5. 2-Polyprenyl-6-methoxyphenol <=> 2-Methoxy-6-all-trans-polyprenyl-1,4-benzoquinol. 2-Polyprenyl-6-methoxyphenol + 2 Reduced [2Fe-2S] ferredoxin + Oxygen + 2 H+ <=> 2-Methoxy-6-all-trans-polyprenyl-1,4-benzoquinol + 2 Oxidized [2Fe-2S] ferredoxin + H2O (R13426, EC 1.14.15.46). Catalysed by 4-hydroxy-3-polyprenylbenzoate 5-hydroxylase / 2-methoxy-6-polyprenylphenol 4-hydroxylase: 102630098.
6. 2-Methoxy-6-all-trans-polyprenyl-1,4-benzoquinol <=> 5-Methoxy-2-methyl-3-(all-trans-polyprenyl)benzene-1,4-diol. S-Adenosyl-L-methionine + 2-Methoxy-6-all-trans-polyprenyl-1,4-benzoquinol <=> S-Adenosyl-L-homocysteine + 5-Methoxy-2-methyl-3-(all-trans-polyprenyl)benzene-1,4-diol (R09737, EC 2.1.1.201). Catalysed by 2-methoxy-6-polyprenyl-1,4-benzoquinol methylase: 102620150.
7. 5-Methoxy-2-methyl-3-(all-trans-polyprenyl)benzene-1,4-diol => 2-Polyprenyl-3-methyl-6-methoxy-1,4-benzoquinone. Reaction R13456. No gene is listed for this step.
8. 2-Polyprenyl-3-methyl-6-methoxy-1,4-benzoquinone <=> 2-Polyprenyl-3-methyl-5-hydroxy-6-methoxy-1,4-benzoquinone. Reaction R13408. No gene is listed for this step.
9. 2-Polyprenyl-3-methyl-5-hydroxy-6-methoxy-1,4-benzoquinone <=> Ubiquinone. 2-Polyprenyl-3-methyl-5-hydroxy-6-methoxy-1,4-benzoquinone + S-Adenosyl-L-methionine <=> Ubiquinone + S-Adenosyl-L-homocysteine (R08781, EC 2.1.1.64). Catalysed by polyprenyldihydroxybenzoate methyltransferase / 3-demethylubiquinol 3-O-methyltransferase: 102628803.

Reaction sequence 102:
1. Propanoyl-CoA <=> Propenoyl-CoA. Propanoyl-CoA + Oxygen <=> Propenoyl-CoA + Hydrogen peroxide (R12356, EC 1.3.3.6). Catalysed by acyl-CoA oxidase: 102613088, 102613384, 102613688, 102615515, 102619168, 102619982.
2. Propenoyl-CoA <=> 3-Hydroxypropionyl-CoA. 3-Hydroxypropionyl-CoA <=> Propenoyl-CoA + H2O (R03045, EC 4.2.1.17). Catalysed by enoyl-CoA hydratase: 102617029.
3. 3-Hydroxypropionyl-CoA <=> 3-Hydroxypropanoate. 3-Hydroxypropanoate + CoA <=> 3-Hydroxypropionyl-CoA + H2O (R03158, EC 3.1.2.4). Catalysed by 3-hydroxyisobutyryl-CoA hydrolase: 102615167, 102617485, 102617592, 102625612, 102626887, 102629112, 102629199.
4. 3-Hydroxypropanoate <=> 3-Oxopropanoate. 3-Hydroxypropanoate + NAD+ <=> 3-Oxopropanoate + NADH + H+ (R01608, EC 1.1.1.59). Catalysed by 3-hydroxyisobutyrate/3-hydroxypropionate dehydrogenase: 102613224.
5. 3-Oxopropanoate <=> Acetyl-CoA. 3-Oxopropanoate + CoA + NAD+ <=> Acetyl-CoA + CO2 + NADH + H+ (R00705, EC 1.2.1.18, 1.2.1.27). Catalysed by malonate-semialdehyde dehydrogenase (acetylating) / methylmalonate-semialdehyde dehydrogenase: 102618946, 102627595, 102628940. Alternatively: 3-Oxopropanoate + CoA + NADP+ <=> Acetyl-CoA + CO2 + NADPH + H+ (R00706, EC 1.2.1.18). Catalysed by malonate-semialdehyde dehydrogenase (acetylating) / methylmalonate-semialdehyde dehydrogenase: 102618946, 102627595, 102628940.

Reaction sequence 103 (genes listed for only part of it):
1. Xanthine <=> Urate. Reaction R02103 (102622737), as in step 7 of reaction sequence 100. Alternatively: Reaction R02107 (102622737), as in step 7 of reaction sequence 100.
2. Urate <=> 5-Hydroxyisourate. Urate + Oxygen + H2O <=> 5-Hydroxyisourate + Hydrogen peroxide (R02106, EC 1.7.3.3). Catalysed by urate oxidase: 102631080.
3. 5-Hydroxyisourate <=> 5-Hydroxy-2-oxo-4-ureido-2,5-dihydro-1H-imidazole-5-carboxylate. 5-Hydroxyisourate + H2O <=> 5-Hydroxy-2-oxo-4-ureido-2,5-dihydro-1H-imidazole-5-carboxylate (R06601, EC 3.5.2.17). Catalysed by 5-hydroxyisourate hydrolase / 2-oxo-4-hydroxy-4-carboxy-5-ureidoimidazoline decarboxylase: 102628757.
4. 5-Hydroxy-2-oxo-4-ureido-2,5-dihydro-1H-imidazole-5-carboxylate <=> (S)-Allantoin. 5-Hydroxy-2-oxo-4-ureido-2,5-dihydro-1H-imidazole-5-carboxylate <=> (S)-Allantoin + CO2 (R06604, EC 4.1.1.97). Catalysed by 5-hydroxyisourate hydrolase / 2-oxo-4-hydroxy-4-carboxy-5-ureidoimidazoline decarboxylase: 102628757.
5. (S)-Allantoin <=> Allantoate. (S)-Allantoin + H2O <=> Allantoate (R02425, EC 3.5.2.5). Catalysed by allantoinase: 102631418.
6. Allantoate <=> Urea. Reaction R02422. No gene is listed for this step.

Reaction sequence 104 (genes listed for only part of it):
1. Glycine + NAD+ <=> ADP-5-ethyl-4-methylthiazole-2-carboxylate. NAD+ + Glycine + [Protein]-L-cysteine <=> ADP-5-ethyl-4-methylthiazole-2-carboxylate + Nicotinamide + [Protein]-dehydroalanine + 3 H2O (R10685, EC 2.4.2.60). Catalysed by cysteine-dependent adenosine diphosphate thiazole synthase: thi (102626594), 102629135.
2. ADP-5-ethyl-4-methylthiazole-2-carboxylate <=> 2-(2-Carboxy-4-methylthiazol-5-yl)ethyl phosphate. Reaction R10711. No gene is listed for this step.
3. New starting compound: Aminoimidazole ribotide <=> 4-Amino-2-methyl-5-(phosphooxymethyl)pyrimidine. Reaction R03472. No gene is listed for this step.
4. 4-Amino-2-methyl-5-(phosphooxymethyl)pyrimidine <=> 4-Amino-5-hydroxymethyl-2-methylpyrimidine diphosphate. Reaction R04509 (102610242), as in step 3 of reaction sequence 62.
5. 4-Amino-5-hydroxymethyl-2-methylpyrimidine diphosphate + 2-(2-Carboxy-4-methylthiazol-5-yl)ethyl phosphate <=> Thiamin monophosphate. 4-Amino-5-hydroxymethyl-2-methylpyrimidine diphosphate + 2-(2-Carboxy-4-methylthiazol-5-yl)ethyl phosphate <=> Thiamin monophosphate + Diphosphate + CO2 (R10712, EC 2.5.1.3). Catalysed by hydroxymethylpyrimidine kinase / phosphomethylpyrimidine kinase / thiamine-phosphate diphosphorylase: 102610242.
6. Thiamin monophosphate <=> Thiamine. Thiamin monophosphate + H2O <=> Thiamine + Orthophosphate (R02135, EC 3.1.3.100). Catalysed by ribosome biogenesis GTPase / thiamine phosphate phosphatase: 102627863; thiamine phosphate phosphatase / amino-HMP aminohydrolase: 102608151, 102611688.
7. Thiamine <=> Thiamin diphosphate. ATP + Thiamine <=> AMP + Thiamin diphosphate (R00619, EC 2.7.6.2). Catalysed by thiamine pyrophosphokinase: 102620459.

Reaction sequence 105:
1. Ammonia <=> L-Glutamine. ATP + L-Glutamate + Ammonia <=> ADP + Orthophosphate + L-Glutamine (R00253, EC 6.3.1.2). Catalysed by glutamine synthetase: 102610338, 102611307, 102626318.
2. L-Glutamine <=> Carbamoyl phosphate. 2 ATP + L-Glutamine + HCO3- + H2O <=> 2 ADP + Orthophosphate + L-Glutamate + Carbamoyl phosphate (R00575, EC 6.3.5.5). Catalysed by carbamoyl-phosphate synthase large subunit: 102623589; carbamoyl-phosphate synthase small subunit: 102620935.
3. Carbamoyl phosphate <=> L-Citrulline. Reaction R01398 (102618690), as in step 1 of reaction sequence 79.
4. L-Citrulline <=> N-(L-Arginino)succinate. Reaction R01954 (102630538), as in step 2 of reaction sequence 79.
5. N-(L-Arginino)succinate <=> L-Arginine. Reaction R01086 (102618891), as in step 3 of reaction sequence 79.

The pathway described above: Metabolic pathways - Citrus sinensis (Valencia orange)
KEGG pathway cit01100
